Phospholipid Biosynthesis CL(14:0/18:1(9Z)/19:0cycw7/14:0) (SMP0633023, PW673181)

Organism: Raoultella planticola ATCC 33531
Category: Metabolite Pathway / Metabolic
Propagated by homology from SMP0001065

Description:
Phospholipids are membrane components in E. coli. The major phospholipids of E. coli are phosphatidylethanolamine, phosphatidylglycerol, and cardiolipin. All phospholipids contain sn-glycerol-3-phosphate esterified with fatty acids at the sn-1 and sn-2 positions. The reaction starts from a glycerone phosphate (dihydroxyacetone phosphate) produced in glycolysis. The glycerone phosphate is transformed into an sn-glycerol 3-phosphate (glycerol 3 phosphate) by NADPH-driven glycerol-3-phosphate dehydrogenase. sn-Glycerol 3-phosphate is transformed to a 1-acyl-sn-glycerol 3-phosphate (lysophosphatidic acid). This can be achieved by an sn-glycerol-3-phosphate acyltransferase that interacts either with a long-chain acyl-CoA or with an acyl-[acp]. The 1-acyl-sn-glycerol 3-phosphate is transformed into a 1,2-diacyl-sn-glycerol 3-phosphate (phosphatidic acid) through a 1-acylglycerol-3-phosphate O-acyltransferase. This compound is then converted into a CPD-diacylglycerol through a CTP phosphatidate cytididyltransferase. CPD-diacylglycerol can be transformed either into an L-1-phosphatidylserine or an L-1-phosphatidylglycerol-phosphate through a phosphatidylserine synthase or a phosphatidylglycerophosphate synthase, respectively. The L-1-phosphatidylserine transforms into L-1-phosphatidylethanolamine through a phosphatidylserine decarboxylase. On the other hand, L-1-phosphatidylglycerol-phosphate gets transformed into an L-1-phosphatidyl-glycerol through a phosphatidylglycerophosphatase. These 2 products combine to produce a cardiolipin and an ethanolamine. The L-1 phosphatidyl-glycerol can also interact with cardiolipin synthase resulting in a glycerol and a cardiolipin.

Metabolites:
acyl-[acp] ; a holo-[acyl-carrier protein]; Carbon dioxide; CDP-DG(14:0/18:1(9Z)); CDP-DG(19:0cycw7/14:0); CL(14:0/18:1(9Z)/19:0cycw7/14:0); Coenzyme A; Cytidine monophosphate; Cytidine triphosphate; Dihydroxyacetone phosphate; Ethanolamine; Glycerol; Glycerol 3-phosphate; Hydrogen Ion; L-Serine; LysoPA(14:0/0:0); NADP; NADPH; Oleoyl-CoA; PA(14:0/18:1(9Z)); PE(14:0/18:1(9Z)); PG(14:0/18:1(9Z)); PG(19:0cycw7/14:0); PGP(19:0cycw7/14:0); Phosphate; PS(14:0/18:1(9Z)); Pyrophosphate; Tetradecanoyl-CoA ; Water